Porphyrin metabolism - Corynebacterium glutamicum B253
KEGG pathway cgx00860
Organism: Corynebacterium glutamicum B253 (Prokaryotes > Bacteria > Actinomycetota > Corynebacterium)
The steps and any description are KEGG's general ones. This genome's genes are matched to them by orthology.
Class: Metabolism > Metabolism of cofactors and vitamins

Porphyrins are a group of chemical compounds with the backbone ring structure consisting of four linked pyrrole units. Metal complexes of porphyrins, as well as those of corrinoids with the one-carbon shorter ring structure, play important biological roles. They include iron-containing heme, magnesium-containing chlorophyll, nickel-containing coenzyme F430 and cobalt-containing cobamide (such as vitamin B12 coenzyme) as shown in this map.

Heme biosynthesis, bacteria, glutamyl-tRNA => coproporphyrin III => heme (module M00926, complete in this genome):
Step 1: L-Glutamyl-tRNA(Glu) => (S)-4-Amino-5-oxopentanoate. L-Glutamyl-tRNA(Glu) + NADPH + H+ <=> (S)-4-Amino-5-oxopentanoate + tRNA(Glu) + NADP+ (R04109, EC 1.2.1.70). Catalysed by glutamyl-tRNA reductase: SB89_02315.
Step 2: (S)-4-Amino-5-oxopentanoate => 5-Aminolevulinate. 5-Aminolevulinate <=> (S)-4-Amino-5-oxopentanoate (R02272, EC 5.4.3.8). Catalysed by glutamate-1-semialdehyde 2,1-aminomutase: SB89_02415.
Step 3: 5-Aminolevulinate => Porphobilinogen. 2 5-Aminolevulinate <=> Porphobilinogen + 2 H2O (R00036, EC 4.2.1.24). Catalysed by porphobilinogen synthase: SB89_02385.
Step 4: Porphobilinogen => Hydroxymethylbilane. 4 Porphobilinogen + H2O <=> Hydroxymethylbilane + 4 Ammonia (R00084, EC 2.5.1.61). Catalysed by hydroxymethylbilane synthase: SB89_02320.
Step 5: Hydroxymethylbilane => Uroporphyrinogen III. Hydroxymethylbilane <=> Uroporphyrinogen III + H2O (R03165, EC 4.2.1.75). Catalysed by uroporphyrinogen III methyltransferase / synthase: SB89_02375.
Step 6: Uroporphyrinogen III => Coproporphyrinogen III. Uroporphyrinogen III <=> Coproporphyrinogen III + 4 CO2 (R03197, EC 4.1.1.37). Catalysed by uroporphyrinogen decarboxylase: SB89_02405.
Step 7: Coproporphyrinogen III => Coproporphyrin III. Coproporphyrinogen III + 3 Oxygen <=> Coproporphyrin III + 3 Hydrogen peroxide (R04178, EC 1.3.3.15). Catalysed by protoporphyrinogen/coproporphyrinogen III oxidase: SB89_02410.
Step 8: Coproporphyrin III => Fe-coproporphyrin III. Fe-coproporphyrin III + 2 H+ <=> Coproporphyrin III + Fe2+ (R11329, EC 4.99.1.9). Catalysed by protoporphyrin/coproporphyrin ferrochelatase: SB89_07925.
Step 9: Fe-coproporphyrin III => Heme. Fe-coproporphyrin III + 2 Hydrogen peroxide <=> Heme + 2 CO2 + 4 H2O (R11522, EC 1.3.98.5). Catalysed by hydrogen peroxide-dependent heme synthase: SB89_08625.

Heme biosynthesis, plants and bacteria, glutamate => heme (module M00121, partly present):
Step 1: L-Glutamate => L-Glutamyl-tRNA(Glu). tRNA(Glu) + L-Glutamate + ATP <=> L-Glutamyl-tRNA(Glu) + Diphosphate + AMP (R05578, EC 6.1.1.17). Catalysed by glutamyl-tRNA synthetase: SB89_01265, SB89_06695.
Step 2: L-Glutamyl-tRNA(Glu) => (S)-4-Amino-5-oxopentanoate. Reaction R04109 (SB89_02315), as in step 1 of module M00926.
Step 3: (S)-4-Amino-5-oxopentanoate => 5-Aminolevulinate. Reaction R02272 (SB89_02415), as in step 2 of module M00926.
Step 4: 5-Aminolevulinate => Porphobilinogen. Reaction R00036 (SB89_02385), as in step 3 of module M00926.
Step 5: Porphobilinogen => Hydroxymethylbilane. Reaction R00084 (SB89_02320), as in step 4 of module M00926.
Step 6: Hydroxymethylbilane => Uroporphyrinogen III. Reaction R03165 (SB89_02375), as in step 5 of module M00926.
Step 7: Uroporphyrinogen III => Coproporphyrinogen III. Reaction R03197 (SB89_02405), as in step 6 of module M00926.
Step 8: Coproporphyrinogen III => Protoporphyrinogen IX. Reaction R03220 or R06895. No gene is listed for this step.
Step 9: Protoporphyrinogen IX => Protoporphyrin. Protoporphyrinogen IX + 3 Oxygen <=> Protoporphyrin + 3 Hydrogen peroxide (R03222, EC 1.3.3.4). Catalysed by protoporphyrinogen/coproporphyrinogen III oxidase: SB89_02410.
Step 10: Protoporphyrin => Heme. Protoporphyrin + Fe2+ <=> Heme + 2 H+ (R00310, EC 4.98.1.1). Catalysed by protoporphyrin/coproporphyrin ferrochelatase: SB89_07925.

Cobalamin biosynthesis, cobyrinate a,c-diamide => cobalamin (module M00122, partly present):
Step 1: Cob(II)yrinate a,c diamide => Adenosyl cobyrinate a,c diamide. 2 ATP + 2 Cob(II)yrinate a,c diamide + [Reduced NADPH---hemoprotein reductase] <=> 2 Triphosphate + 2 Adenosyl cobyrinate a,c diamide + [Oxidized NADPH---hemoprotein reductase] (R12184, EC 2.5.1.17). Catalysed by cob(I)alamin adenosyltransferase: SB89_12010.
Step 2: Adenosyl cobyrinate a,c diamide => Adenosyl cobyrinate hexaamide. Reaction R05225. No gene is listed for this step.
Step 3: Adenosyl cobyrinate hexaamide => Adenosyl cobinamide. Reaction R07302. No gene is listed for this step.
Step 4: Adenosyl cobinamide => Adenosyl cobinamide phosphate. Adenosyl cobinamide + ATP <=> Adenosyl cobinamide phosphate + ADP (R05221, EC 2.7.1.156). Catalysed by adenosylcobinamide kinase / adenosylcobinamide-phosphate guanylyltransferase: SB89_10070. Alternatively: Adenosyl cobinamide + GTP <=> Adenosyl cobinamide phosphate + GDP (R06558, EC 2.7.1.156). Catalysed by adenosylcobinamide kinase / adenosylcobinamide-phosphate guanylyltransferase: SB89_10070.
Step 5: Adenosyl cobinamide phosphate => Adenosine-GDP-cobinamide. Adenosyl cobinamide phosphate + GTP <=> Adenosine-GDP-cobinamide + Diphosphate (R05222, EC 2.7.7.62). Catalysed by adenosylcobinamide kinase / adenosylcobinamide-phosphate guanylyltransferase: SB89_10070.
Step 6: New starting compound: Dimethylbenzimidazole => N1-(5-Phospho-alpha-D-ribosyl)-5,6-dimethylbenzimidazole. Nicotinate D-ribonucleotide + Dimethylbenzimidazole <=> Nicotinate + N1-(5-Phospho-alpha-D-ribosyl)-5,6-dimethylbenzimidazole + H+ (R04148, EC 2.4.2.21). Catalysed by nicotinate-nucleotide--dimethylbenzimidazole phosphoribosyltransferase: SB89_10075.
Step 7: N1-(5-Phospho-alpha-D-ribosyl)-5,6-dimethylbenzimidazole => alpha-Ribazole. N1-(5-Phospho-alpha-D-ribosyl)-5,6-dimethylbenzimidazole + H2O <=> alpha-Ribazole + Orthophosphate (R04594, EC 3.1.3.73). Catalysed by ribonuclease H / adenosylcobalamin/alpha-ribazole phosphatase: SB89_10265.
Step 8: Adenosine-GDP-cobinamide + alpha-Ribazole => Cobamide coenzyme. Cobamide coenzyme + GMP <=> Adenosine-GDP-cobinamide + alpha-Ribazole (R05223, EC 2.7.8.26). Catalysed by adenosylcobinamide-GDP ribazoletransferase: SB89_10080.

Further reactions:
* Uroporphyrinogen III => Precorrin 2. 2 S-Adenosyl-L-methionine + Uroporphyrinogen III <=> 2 S-Adenosyl-L-homocysteine + Precorrin 2 (R03194, EC 2.1.1.107). Catalysed by uroporphyrinogen III methyltransferase / synthase: SB89_02375.
* Sirohydrochlorin => Cobalt-sirohydrochlorin. Sirohydrochlorin + Cobalt ion <=> Cobalt-sirohydrochlorin + 2 H+ (R05807, EC 4.99.1.3). Catalysed by sirohydrochlorin cobaltochelatase: SB89_13240.
* Cobalt-dihydro-precorrin 6 => Cobalt-precorrin 7. Cobalt-dihydro-precorrin 6 + S-Adenosyl-L-methionine <=> Cobalt-precorrin 7 + S-Adenosyl-L-homocysteine + CO2 (R07774, EC 2.1.1.196). Catalysed by precorrin-6B C5,15-methyltransferase / cobalt-precorrin-6B C5,C15-methyltransferase: SB89_07660.
* Cobalt-precorrin 7 => Cobalt-precorrin 8. Cobalt-precorrin 7 + S-Adenosyl-L-methionine <=> Cobalt-precorrin 8 + S-Adenosyl-L-homocysteine (R07775, EC 2.1.1.289). Catalysed by precorrin-6B C5,15-methyltransferase / cobalt-precorrin-6B C5,C15-methyltransferase: SB89_07660.
* Precorrin 3A => Precorrin 3B. Precorrin 3A + Oxygen + NADH + H+ <=> Precorrin 3B + NAD+ + H2O (R05217, EC 1.14.13.83). Catalysed by precorrin-3B synthase: SB89_07655.
* Precorrin 6Y => Precorrin 8X. 2 S-Adenosyl-L-methionine + Precorrin 6Y <=> 2 S-Adenosyl-L-homocysteine + Precorrin 8X + CO2 (R05149, EC 2.1.1.132). Catalysed by precorrin-6B C5,15-methyltransferase / cobalt-precorrin-6B C5,C15-methyltransferase: SB89_07660.
* Cob(I)yrinate a,c diamide => Adenosyl cobyrinate a,c diamide. Cob(I)yrinate a,c diamide + ATP <=> Adenosyl cobyrinate a,c diamide + Triphosphate (R05220, EC 2.5.1.17). Catalysed by cob(I)alamin adenosyltransferase: SB89_12010.
* Uroporphyrinogen I => Coproporphyrinogen I. Uroporphyrinogen I <=> Coproporphyrinogen I + 4 CO2 (R04972, EC 4.1.1.37). Catalysed by uroporphyrinogen decarboxylase: SB89_02405.
* Protoporphyrin => Magnesium protoporphyrin. ATP + Protoporphyrin + Magnesium cation + H2O <=> ADP + Orthophosphate + Magnesium protoporphyrin + 2 H+ (R03877, EC 6.6.1.1). Catalysed by magnesium chelatase subunit I: SB89_05520, SB89_09115.
* Heme => Heme O. Heme + H2O + trans,trans-Farnesyl diphosphate <=> Heme O + Diphosphate (R07411, EC 2.5.1.141). Catalysed by heme o synthase: SB89_08080.
* Heme O => Heme A. Heme O + H2O + 2 Acceptor <=> Heme A + 2 Reduced acceptor (R07412, EC 1.17.99.9). Catalysed by heme a synthase: SB89_08065.
* Heme => Biliverdin + Fe2+. Heme + 6 Reduced ferredoxin + 3 Oxygen + 6 H+ <=> Biliverdin + Fe2+ + CO + 6 Oxidized ferredoxin + 3 H2O (R11579, EC 1.14.15.20). Catalysed by heme oxygenase (biliverdin-producing, ferredoxin): SB89_10190.
* Cob(I)alamin => Cobamide coenzyme. ATP + Cob(I)alamin <=> Triphosphate + Cobamide coenzyme (R01492, EC 2.5.1.17). Catalysed by cob(I)alamin adenosyltransferase: SB89_12010.
* Cobinamide => Adenosyl cobinamide. ATP + Cobinamide <=> Triphosphate + Adenosyl cobinamide (R07268, EC 2.5.1.17). Catalysed by cob(I)alamin adenosyltransferase: SB89_12010.

Modules complete in this genome:
* Heme biosynthesis, bacteria, glutamyl-tRNA => coproporphyrin III => heme (M00926)
